L-lactaldehyde degradation (anaerobic) in an organism or community that the file does not name
Subsystem of GCA_001077535.2 (dienerlab/2026_strain_course), a genome-scale metabolic model of an organism or community that the file does not name. It holds 4 reactions and 3 genes.

- NAD + 1,2-Ethanediol <-> H+ + NADH + Glycolaldehyde in the cytosol. 1,2-Ethanediol:NAD+ oxidoreductase (EC 1.1.1.77), encoded by CP011968_1_2867 or CP011968_1_2907 or CP011968_1_447.
- NAD + 1,2-Propanediol <-> H+ + NADH + L-Lactaldehyde in the cytosol. Propane-1,2-diol:NAD+ oxidoreductase (EC 1.1.1.77), encoded by CP011968_1_2867 or CP011968_1_2907 or CP011968_1_447.
- NAD + (2S)-propane-1,2-diol <-> H+ + NADH + L-Lactaldehyde in the cytosol. (S)-Propane-1,2-diol:NAD+ oxidoreductase (EC 1.1.1.77), encoded by CP011968_1_2867 or CP011968_1_2907 or CP011968_1_447.
- NAD + (R)-1,2-Propanediol <-> H+ + NADH + D-Lactaldehyde in the cytosol. (R)-Propane-1,2-diol:NAD+ oxidoreductase (EC 1.1.1.77), encoded by CP011968_1_2867 or CP011968_1_2907 or CP011968_1_447.